One subsystem of EColiGenomeScale (ECGS) (anicetdji/metabolic-modelling), a genome-scale metabolic model of an organism or community that the file does not name: 158 reactions.
The model file names no subsystems; reactions are grouped by the subsystem or pathway that their identifiers have in BiGG, VMH, KEGG or MetaCyc, so a group may be only a fragment of its pathway.

1. DM_5DRIB
   5#-deoxyribose [cytosol] => 5DRIB [external_Species]

2. DM_AMOB
   S-Adenosyl-4-methylthio-2-oxobutanoate [cytosol] => AMOB [external_Species]

3. EX_amp(e)
   AMP [extracellular space] => AMP C10H12N5O7P [external_Species]

4. EX_arbt(e)
   Arbutin [extracellular space] => Arbutin C12H16O7 [external_Species]

5. EX_aso3(e)
   arsenite [extracellular space] => Arsenite [external_Species]

6. EX_but(e)
   Butyrate(n-C4:0) [extracellular space] => Butyrate (n-C4:0) [external_Species]

7. EX_butso3(e)
   butanesulfonate [extracellular space] => Butanesulfonate [external_Species]

8. EX_cgly(e)
   Cys-Gly [extracellular space] => Cys Gly C5H10N2O3S [external_Species]

9. EX_chol(e)
   Choline [extracellular space] => Choline C5H14NO [external_Species]

10. EX_chtbs(e)
   N,N#-diacetylchitobiose [extracellular space] => N,N'-diacetylchitobiose [external_Species]

11. EX_cmp(e)
   CMP [extracellular space] => CMP C9H12N3O8P [external_Species]

12. EX_cu2(e)
   Cu2+ [extracellular space] <=> Copper [external_Species]

13. EX_ddca(e)
   Dodecanoate(n-C12:0) [extracellular space] => Dodecanoate (n-C12:0) [external_Species]

14. EX_dms(e)
   Dimethylsulfide [extracellular space] => Dimethyl sulfide [external_Species]

15. EX_dmso(e)
   Dimethylsulfoxide [extracellular space] => Dimethyl sulfoxide [external_Species]

16. EX_dtmp(e)
   dTMP [extracellular space] => DTMP C10H13N2O8P [external_Species]

17. EX_ethso3(e)
   ethanesulfonate [extracellular space] => Ethanesulfonate [external_Species]

18. EX_fe3(e)
   Fe3+ [extracellular space] <=> Iron (Fe3+) [external_Species]

19. EX_g6p(e)
   D-Glucose6-phosphate [extracellular space] => D-Glucose 6-phosphate [external_Species]

20. EX_gbbtn(e)
   gamma-butyrobetaine [extracellular space] => Gamma-butyrobetaine [external_Species]

21. EX_glyb(e)
   Glycinebetaine [extracellular space] => Glycine betaine [external_Species]

22. EX_glyc3p(e)
   Glycerol3-phosphate [extracellular space] => Glycerol 3-phosphate [external_Species]

23. EX_glyclt(e)
   Glycolate [extracellular space] => Glycolate C2H3O3 [external_Species]

24. EX_gthox(e)
   Oxidizedglutathione [extracellular space] => Oxidized glutathione [external_Species]

25. EX_gthrd(e)
   Reducedglutathione [extracellular space] => Reduced glutathione [external_Species]

26. EX_gtp(e)
   GTP [extracellular space] => GTP C10H12N5O14P3 [external_Species]

27. EX_h2(e)
   H2 [extracellular space] => Hydrogen [external_Species]

28. EX_h2o2(e)
   Hydrogenperoxide [extracellular space] => Hydrogen peroxide [external_Species]

29. EX_h2s(e)
   Hydrogensulfide [extracellular space] => Hydrogen sulfide [external_Species]

30. EX_hdca(e)
   Hexadecanoate(n-C16:0) [extracellular space] => Hexadecanoate (n-C16:0) [external_Species]

31. EX_hg2(e)
   Hg2+ [extracellular space] => Mercury charged 2 Hg [external_Species]

32. EX_inost(e)
   myo-Inositol [extracellular space] => Myo-Inositol [external_Species]

33. EX_isetac(e)
   Isethionicacid [extracellular space] => Isethionic acid [external_Species]

34. EX_k(e)
   potassium [extracellular space] <=> Potassium [external_Species]

35. EX_lcts(e)
   Lactose [extracellular space] => Lactose C12H22O11 [external_Species]

36. EX_malt(e)
   Maltose [extracellular space] => Maltose C12H22O11 [external_Species]

37. EX_malttr(e)
   Maltotriose [extracellular space] => Maltotriose C18H32O16 [external_Species]

38. EX_man6p(e)
   D-Mannose6-phosphate [extracellular space] => D-Mannose 6-phosphate [external_Species]

39. EX_melib(e)
   Melibiose [extracellular space] => Melibiose C12H22O11 [external_Species]

40. EX_mg2(e)
   magnesium [extracellular space] <=> Magnesium [external_Species]

41. EX_mn2(e)
   Mn2+ [extracellular space] <=> Manganese [external_Species]

42. EX_mso3(e)
   methanesulfonate [extracellular space] => Methanesulfonate [external_Species]

43. EX_n2o(e)
   Nitrousoxide [extracellular space] => Nitrous oxide [external_Species]

44. EX_ni2(e)
   nickel [extracellular space] <=> Nickel [external_Species]

45. EX_nmn(e)
   NMN [extracellular space] => NMN C11H14N2O8P [external_Species]

46. EX_no(e)
   Nitricoxide [extracellular space] => Nitric oxide [external_Species]

47. EX_ocdca(e)
   octadecanoate(n-C18:0) [extracellular space] => Octadecanoate (n-C18:0) [external_Species]

48. EX_ocdcea(e)
   octadecenoate(n-C18:1) [extracellular space] => Octadecenoate (n-C18:1) [external_Species]

49. EX_orot(e)
   Orotate [extracellular space] => Orotate C5H3N2O4 [external_Species]

50. EX_pheme(e)
   Protoheme [extracellular space] => Protoheme C34H30FeN4O4 [external_Species]

51. EX_ppa(e)
   Propionate(n-C3:0) [extracellular space] => Propionate (n-C3:0) [external_Species]

52. EX_sucr(e)
   Sucrose [extracellular space] => Sucrose C12H22O11 [external_Species]

53. EX_sulfac(e)
   sulfoacetate [extracellular space] => Sulfoacetate [external_Species]

54. EX_taur(e)
   Taurine [extracellular space] => Taurine C2H7NO3S [external_Species]

55. EX_thym(e)
   Thymine [extracellular space] => Thymine C5H6N2O2 [external_Species]

56. EX_thymd(e)
   Thymidine [extracellular space] => Thymidine C10H14N2O5 [external_Species]

57. EX_tma(e)
   trimethylamine [extracellular space] => Trimethylamine [external_Species]

58. EX_tmao(e)
   TrimethylamineN-oxide [extracellular space] => Trimethylamine N-oxide [external_Species]

59. EX_ttdca(e)
   tetradecanoate(n-C14:0) [extracellular space] => Tetradecanoate (n-C14:0) [external_Species]

60. EX_urea(e)
   Urea [extracellular space] => Urea CH4N2O [external_Species]

Boundary reactions, extracellular space, leaves the system: 1,5-Diaminopentane; 2-Dehydro-3-deoxy-D-gluconate; 4-Aminobutanoate; 4-Hydroxyphenylacetaldehyde; Acetoacetate; Acetaldehyde; N-Acetyl-D-galactosamine; N-Acetyl-D-glucosamine; N-Acetyl-D-mannosamine; N-Acetylneuraminate; Adenine; Adenosine; Adenosylcobalamin; 2-Oxoglutarate; D-Alanyl-D-alanine; Allantoin; Biotin; Cobinamide; Cadmium; Citrate; L-Carnitine; Cytosine; Cyanate; Cytidine; Deoxycytidine; Deoxyguanosine; Deoxyinosine; Dopamine; Deoxyuridine; Ethanolamine; Ethanol; Formaldehyde; Ferrichrome; Formate; D-Fructose; D-Fructuronate; Fumarate; D-Galactose; Galactitol; D-Galacturonate; D-Glucosamine; D-Gluconate; D-Glucarate; D-Glucuronate; Glycine; Guanosine; Guanine; Hypoxanthine; Indole; Inosine; Maltohexaose; D-Mannose; Methanol; D-Mannitol; Sodium; Nicotinate; Nitrite; Nitrate; Ornithine; Phenethylamine; Propanal; Phenylpropanoate; Phosphonate; Putrescine; Pyridoxamine; Pyridoxal; Pyridoxine; Pyruvate; L-Rhamnose; Selenate; Shikimate; Sulfite; Spermidine; Thiamin; Trehalose; Thiosulfate; Tyramine; Uracil; Uridine; Xanthine; Xanthosine.

Boundary reactions, extracellular space, both ways: Acetate; Calcium; Cob(I)alamin; Chloride; CO2; Co2+; Fe2+; Glycerol; H+; H2O; Molybdate; Ammonium; O2; Phosphate; Sulfate; Succinate; Zinc.

Subsystem: Exchange/demand reaction